humanGEM (SysBioChalmers/EnzymeConstrained_humanModels): Dietary fiber binding
Organism: Homo sapiens
12 reactions.

1. Binding of Betaglucans with Glycocholate (BGLUGCHe)
   glycocholate + Beta-Glucans => Beta Glucan-Glycocholate Complex  (extracellular)
   Evidence: PMID 17251929

2. Binding of Betaglucans with Taurocholate (BGLUTCHLe)
   taurocholate + Beta-Glucans => Beta Glucan-Taurocholic Acid Complex  (extracellular)
   Evidence: PMID 17251929

3. Binding of Betaglucans with Taurodeoxycholate (BGLUTDECHOe)
   Beta-Glucans + taurodeoxycholate => Beta Glucan-Taurodeoxycholic Acid Complex  (extracellular)
   Evidence: PMID 17251929

4. Binding of Guar Gums with Deoxyxholic Acid (GUMDCHAe)
   3alpha,12alpha-dihydroxy-5beta-cholanate + Gums => Guar Gum-Deoxyxholic Acid Complex  (extracellular)
   Evidence: PMID 21611850, 7825524

5. Binding of Guar Gums with Glycocholate (GUMGCHLe)
   glycocholate + Gums => Guar Gum-Glycocholate Complex  (extracellular)
   Evidence: PMID 21611850, 7825524

6. Binding of Guar Gums with Taurocholate (GUMTCHOLe)
   taurocholate + Gums => Guar Gum-Taurocholic Acid Complex  (extracellular)
   Evidence: PMID 21611850, 7825524

7. Binding of Pectins with Deoxycholic Acid (PECDCHe)
   H+ + 3alpha,12alpha-dihydroxy-5beta-cholanate + Pectin => Pectin-Deoxycholic Acid Complex  (extracellular)
   Evidence: PMID 16925468, 12537466, 9808647

8. Binding of Pectins with Glycocholate (PECGCHLe)
   glycocholate + H+ + Pectin => Pectin-Glycocholate Complex  (extracellular)
   Evidence: PMID 16925468, 12537466, 9808647

9. Binding of Pectins with Taurocholate (PECTCHLe)
   H+ + taurocholate + Pectin => Pectin-Taurocholic Acid Complex  (extracellular)
   Evidence: PMID 16925468, 12537466, 9808647

10. Binding of Psyllium with Glycocholate (PSYGCHe)
   glycocholate + Psyllium => Psillium-Glycocholic Acid Complex  (extracellular)

11. Binding of Psyllium with Taurocholate (PSYTCHe)
   taurocholate + Psyllium => Psyllium-Taurocholic Acid Complex  (extracellular)

12. Binding of Psyllium with Taurodeoxycholate (PSYTDECHe)
   taurodeoxycholate + Psyllium => Psyllium-Taurodeoxycholic Acid Complex  (extracellular)